One subsystem of Male whole body metabolic reconstruction, Harvey. (Digital-Metabolic-Twin-Centre/gpuGEM), a genome-scale metabolic model of Homo sapiens: 47122 reactions and 439 genes (part 83 of 230).
The model file names no subsystems; reactions are grouped by the subsystem or pathway that their identifiers have in BiGG, VMH, KEGG or MetaCyc, so a group may be only a fragment of its pathway.

reaction | equation | compartment | EC | gene rule | PMID
Muscle_ALADGLYexR | Muscle_ala_D [extracellular space] + Muscle_gly [cytosol] ⇌ Muscle_ala_D [cytosol] + Muscle_gly [extracellular space] | several | - | SLC7A10 and SLC3A2 | -
Muscle_CYSGLYexR | Muscle_cys_L [cytosol] + Muscle_gly [extracellular space] ⇌ Muscle_cys_L [extracellular space] + Muscle_gly [cytosol] | several | - | (SLC3A2 and SLC7A8) or (SLC3A2 and SLC7A8) or (SLC7A10 and SLC3A2) | -
Muscle_CYSGLUexR | Muscle_cys_L [extracellular space] + Muscle_gln_L [cytosol] ⇌ Muscle_cys_L [cytosol] + Muscle_gln_L [extracellular space] | several | - | (SLC3A2 and SLC7A10) or (SLC7A5 and SLC3A2) | -
Muscle_SERCYSNaEx | Muscle_na1 [extracellular space] + Muscle_cys_L [cytosol] + Muscle_ser_L [extracellular space] → Muscle_na1 [cytosol] + Muscle_cys_L [extracellular space] + Muscle_ser_L [cytosol] | several | - | SLC1A4 or SLC1A5 | -
Muscle_CYSSERNaEx | Muscle_na1 [extracellular space] + Muscle_cys_L [extracellular space] + Muscle_ser_L [cytosol] → Muscle_na1 [cytosol] + Muscle_cys_L [cytosol] + Muscle_ser_L [extracellular space] | several | - | SLC1A4 or SLC1A5 | -
Muscle_THRCYSNaEx | Muscle_na1 [extracellular space] + Muscle_cys_L [cytosol] + Muscle_thr_L [extracellular space] → Muscle_na1 [cytosol] + Muscle_cys_L [extracellular space] + Muscle_thr_L [cytosol] | several | - | SLC1A4 or SLC1A5 | -
Muscle_CYSt4 | Muscle_na1 [extracellular space] + Muscle_cys_L [extracellular space] → Muscle_na1 [cytosol] + Muscle_cys_L [cytosol] | several | - | SLC6A14 or SLC38A2 or (SLC6A19 and CLTRN) or (SLC6A19 and ACE2) | -
Muscle_r1589 | Muscle_cys_L [cytosol] + Muscle_ser_L [extracellular space] ⇌ Muscle_cys_L [extracellular space] + Muscle_ser_L [cytosol] | several | - | SLC7A5 | -
Muscle_CYSTHRNaEx | Muscle_na1 [extracellular space] + Muscle_cys_L [extracellular space] + Muscle_thr_L [cytosol] → Muscle_na1 [cytosol] + Muscle_cys_L [cytosol] + Muscle_thr_L [extracellular space] | several | - | SLC1A4 or SLC1A5 | -
Muscle_r1600 | Muscle_cys_L [cytosol] + Muscle_met_L [extracellular space] ⇌ Muscle_cys_L [extracellular space] + Muscle_met_L [cytosol] | several | - | SLC7A5 | -
Muscle_r1610 | Muscle_cys_L [cytosol] + Muscle_trp_L [extracellular space] ⇌ Muscle_cys_L [extracellular space] + Muscle_trp_L [cytosol] | several | - | SLC7A5 | -
Muscle_r1619 | Muscle_cys_L [cytosol] + Muscle_phe_L [extracellular space] ⇌ Muscle_cys_L [extracellular space] + Muscle_phe_L [cytosol] | several | - | SLC7A5 | -
Muscle_r1627 | Muscle_cys_L [cytosol] + Muscle_tyr_L [extracellular space] ⇌ Muscle_cys_L [extracellular space] + Muscle_tyr_L [cytosol] | several | - | SLC7A5 | -
Muscle_r1635 | Muscle_cys_L [extracellular space] + Muscle_leu_L [cytosol] ⇌ Muscle_cys_L [cytosol] + Muscle_leu_L [extracellular space] | several | - | SLC7A5 | -
Muscle_r1636 | Muscle_cys_L [extracellular space] + Muscle_pro_L [cytosol] ⇌ Muscle_cys_L [cytosol] + Muscle_pro_L [extracellular space] | several | - | SLC7A5 | -
Muscle_r1637 | Muscle_asn_L [cytosol] + Muscle_cys_L [extracellular space] ⇌ Muscle_asn_L [extracellular space] + Muscle_cys_L [cytosol] | several | - | SLC7A5 | -
Muscle_ASNt4 | Muscle_na1 [extracellular space] + Muscle_asn_L [extracellular space] → Muscle_na1 [cytosol] + Muscle_asn_L [cytosol] | several | - | SLC38A1 or SLC6A14 or SLC38A2 or SLC38A4 or (SLC6A19 and CLTRN) or (SLC6A19 and ACE2) | -
Muscle_r1553 | Muscle_asn_L [cytosol] + Muscle_gly [extracellular space] ⇌ Muscle_asn_L [extracellular space] + Muscle_gly [cytosol] | several | - | SLC7A5 | -
Muscle_r1580 | Muscle_asn_L [cytosol] + Muscle_gln_L [extracellular space] ⇌ Muscle_asn_L [extracellular space] + Muscle_gln_L [cytosol] | several | - | SLC7A5 | -
Muscle_r1592 | Muscle_asn_L [cytosol] + Muscle_ser_L [extracellular space] ⇌ Muscle_asn_L [extracellular space] + Muscle_ser_L [cytosol] | several | - | SLC7A5 | -
Muscle_r1603 | Muscle_asn_L [cytosol] + Muscle_met_L [extracellular space] ⇌ Muscle_asn_L [extracellular space] + Muscle_met_L [cytosol] | several | - | SLC7A5 | -
Muscle_r1613 | Muscle_asn_L [cytosol] + Muscle_trp_L [extracellular space] ⇌ Muscle_asn_L [extracellular space] + Muscle_trp_L [cytosol] | several | - | SLC7A5 | -
Muscle_r1622 | Muscle_asn_L [cytosol] + Muscle_phe_L [extracellular space] ⇌ Muscle_asn_L [extracellular space] + Muscle_phe_L [cytosol] | several | - | SLC7A5 | -
Muscle_r1630 | Muscle_asn_L [cytosol] + Muscle_tyr_L [extracellular space] ⇌ Muscle_asn_L [extracellular space] + Muscle_tyr_L [cytosol] | several | - | SLC7A5 | -
Muscle_r1643 | Muscle_asn_L [cytosol] + Muscle_leu_L [extracellular space] ⇌ Muscle_asn_L [extracellular space] + Muscle_leu_L [cytosol] | several | - | SLC7A5 | -
Muscle_r1648 | Muscle_asn_L [cytosol] + Muscle_pro_L [extracellular space] ⇌ Muscle_asn_L [extracellular space] + Muscle_pro_L [cytosol] | several | - | SLC7A5 | -
Muscle_r1653 | Muscle_asn_L [extracellular space] + Muscle_val_L [cytosol] ⇌ Muscle_asn_L [cytosol] + Muscle_val_L [extracellular space] | several | - | SLC7A5 | -
Muscle_r1654 | Muscle_asn_L [extracellular space] + Muscle_thr_L [cytosol] ⇌ Muscle_asn_L [cytosol] + Muscle_thr_L [extracellular space] | several | - | SLC7A5 | -
Muscle_r1655 | Muscle_asn_L [extracellular space] + Muscle_hom_L [cytosol] ⇌ Muscle_asn_L [cytosol] + Muscle_hom_L [extracellular space] | several | - | SLC7A5 | -
Muscle_r1656 | Muscle_asn_L [extracellular space] + Muscle_ile_L [cytosol] ⇌ Muscle_asn_L [cytosol] + Muscle_ile_L [extracellular space] | several | - | SLC7A5 | -
Muscle_r2532 | Muscle_asn_L [extracellular space] ⇌ Muscle_asn_L [cytosol] | several | - | SLC43A1 | -
Muscle_ILEt4 | Muscle_na1 [extracellular space] + Muscle_ile_L [extracellular space] → Muscle_na1 [cytosol] + Muscle_ile_L [cytosol] | several | - | SLC6A14 or (SLC6A19 and CLTRN) or (SLC6A19 and ACE2) | -
Muscle_ILEt5m | Muscle_ile_L [cytosol] ⇌ Muscle_ile_L [mitochondrion] | several | - | - | -
Muscle_ILEtec | Muscle_ile_L [extracellular space] ⇌ Muscle_ile_L [cytosol] | several | - | SLC43A1 or SLC43A2 | -
Muscle_r1557 | Muscle_gly [extracellular space] + Muscle_ile_L [cytosol] ⇌ Muscle_gly [cytosol] + Muscle_ile_L [extracellular space] | several | - | SLC7A5 | -
Muscle_GLYtm | Muscle_gly [cytosol] ⇌ Muscle_gly [mitochondrion] | several | - | - | -
Muscle_SERDGLYexR | Muscle_gly [cytosol] + Muscle_ser_D [extracellular space] ⇌ Muscle_gly [extracellular space] + Muscle_ser_D [cytosol] | several | - | SLC7A10 and SLC3A2 | -
Muscle_GLYt4 | Muscle_na1 [extracellular space] + Muscle_gly [extracellular space] → Muscle_na1 [cytosol] + Muscle_gly [cytosol] | several | - | SLC38A1 or SLC6A14 or SLC38A2 or SLC38A4 or (SLC6A19 and CLTRN) or (SLC6A19 and ACE2) | -
Muscle_SERGLYexR | Muscle_gly [cytosol] + Muscle_ser_L [extracellular space] ⇌ Muscle_gly [extracellular space] + Muscle_ser_L [cytosol] | several | - | SLC7A10 and SLC3A2 | -
Muscle_THRGLYexR | Muscle_gly [cytosol] + Muscle_thr_L [extracellular space] ⇌ Muscle_gly [extracellular space] + Muscle_thr_L [cytosol] | several | - | SLC7A10 and SLC3A2 | -
Muscle_r1544 | Muscle_gln_L [cytosol] + Muscle_gly [extracellular space] ⇌ Muscle_gln_L [extracellular space] + Muscle_gly [cytosol] | several | - | SLC7A5 | -
Muscle_SERDGLNexR | Muscle_gln_L [cytosol] + Muscle_ser_D [extracellular space] ⇌ Muscle_gln_L [extracellular space] + Muscle_ser_D [cytosol] | several | - | SLC7A10 and SLC3A2 | -
Muscle_SERGLNexR | Muscle_gln_L [cytosol] + Muscle_ser_L [extracellular space] ⇌ Muscle_gln_L [extracellular space] + Muscle_ser_L [cytosol] | several | - | SLC7A10 and SLC3A2 | -
Muscle_THRGLNexR | Muscle_gln_L [cytosol] + Muscle_thr_L [extracellular space] ⇌ Muscle_gln_L [extracellular space] + Muscle_thr_L [cytosol] | several | - | SLC7A10 and SLC3A2 | -
Muscle_r1573 | Muscle_gln_L [extracellular space] + Muscle_met_L [cytosol] ⇌ Muscle_gln_L [cytosol] + Muscle_met_L [extracellular space] | several | - | SLC7A5 | -
Muscle_r1574 | Muscle_gln_L [extracellular space] + Muscle_trp_L [cytosol] ⇌ Muscle_gln_L [cytosol] + Muscle_trp_L [extracellular space] | several | - | SLC7A5 | -
Muscle_r1575 | Muscle_gln_L [extracellular space] + Muscle_phe_L [cytosol] ⇌ Muscle_gln_L [cytosol] + Muscle_phe_L [extracellular space] | several | - | SLC7A5 | -
Muscle_r1576 | Muscle_gln_L [extracellular space] + Muscle_tyr_L [cytosol] ⇌ Muscle_gln_L [cytosol] + Muscle_tyr_L [extracellular space] | several | - | SLC7A5 | -
Muscle_r1578 | Muscle_gln_L [extracellular space] + Muscle_leu_L [cytosol] ⇌ Muscle_gln_L [cytosol] + Muscle_leu_L [extracellular space] | several | - | SLC7A5 | -
Muscle_r1579 | Muscle_gln_L [extracellular space] + Muscle_pro_L [cytosol] ⇌ Muscle_gln_L [cytosol] + Muscle_pro_L [extracellular space] | several | - | SLC7A5 | -
Muscle_r1581 | Muscle_gln_L [extracellular space] + Muscle_val_L [cytosol] ⇌ Muscle_gln_L [cytosol] + Muscle_val_L [extracellular space] | several | - | SLC7A5 | -
Muscle_r1583 | Muscle_gln_L [extracellular space] + Muscle_hom_L [cytosol] ⇌ Muscle_gln_L [cytosol] + Muscle_hom_L [extracellular space] | several | - | SLC7A5 | -
Muscle_r1584 | Muscle_gln_L [extracellular space] + Muscle_ile_L [cytosol] ⇌ Muscle_gln_L [cytosol] + Muscle_ile_L [extracellular space] | several | - | SLC7A5 | -
Muscle_r2525 | Muscle_gln_L [extracellular space] ⇌ Muscle_gln_L [cytosol] | several | - | SLC43A1 | -
Muscle_r1596 | Muscle_ser_L [extracellular space] + Muscle_ile_L [cytosol] ⇌ Muscle_ser_L [cytosol] + Muscle_ile_L [extracellular space] | several | - | SLC7A5 | -
Muscle_r1607 | Muscle_ile_L [cytosol] + Muscle_met_L [extracellular space] ⇌ Muscle_met_L [cytosol] + Muscle_ile_L [extracellular space] | several | - | SLC7A5 | -
Muscle_r1617 | Muscle_ile_L [cytosol] + Muscle_trp_L [extracellular space] ⇌ Muscle_ile_L [extracellular space] + Muscle_trp_L [cytosol] | several | - | SLC7A5 | -
Muscle_r1626 | Muscle_ile_L [cytosol] + Muscle_phe_L [extracellular space] ⇌ Muscle_ile_L [extracellular space] + Muscle_phe_L [cytosol] | several | - | SLC7A5 | -
Muscle_r1634 | Muscle_ile_L [cytosol] + Muscle_tyr_L [extracellular space] ⇌ Muscle_tyr_L [cytosol] + Muscle_ile_L [extracellular space] | several | - | SLC7A5 | -
Muscle_r1641 | Muscle_cys_L [extracellular space] + Muscle_ile_L [cytosol] ⇌ Muscle_cys_L [cytosol] + Muscle_ile_L [extracellular space] | several | - | SLC7A5 | -
Muscle_r1638 | Muscle_cys_L [extracellular space] + Muscle_val_L [cytosol] ⇌ Muscle_cys_L [cytosol] + Muscle_val_L [extracellular space] | several | - | SLC7A5 | -
Muscle_r1639 | Muscle_cys_L [extracellular space] + Muscle_thr_L [cytosol] ⇌ Muscle_cys_L [cytosol] + Muscle_thr_L [extracellular space] | several | - | SLC7A5 | -
Muscle_r1640 | Muscle_cys_L [extracellular space] + Muscle_hom_L [cytosol] ⇌ Muscle_cys_L [cytosol] + Muscle_hom_L [extracellular space] | several | - | SLC7A5 | -
Muscle_CYStec | Muscle_cys_L [extracellular space] ⇌ Muscle_cys_L [cytosol] | several | - | SLC43A2 | -
Muscle_HOMt4 | Muscle_na1 [extracellular space] + Muscle_hom_L [extracellular space] → Muscle_na1 [cytosol] + Muscle_hom_L [cytosol] | several | - | SLC7A1 or SLC7A3 or SLC7A2 | -
Muscle_r1556 | Muscle_gly [extracellular space] + Muscle_hom_L [cytosol] ⇌ Muscle_gly [cytosol] + Muscle_hom_L [extracellular space] | several | - | SLC7A5 | -
Muscle_r1546 | Muscle_gly [extracellular space] + Muscle_met_L [cytosol] ⇌ Muscle_gly [cytosol] + Muscle_met_L [extracellular space] | several | - | SLC7A5 | -
Muscle_r1547 | Muscle_gly [extracellular space] + Muscle_trp_L [cytosol] ⇌ Muscle_gly [cytosol] + Muscle_trp_L [extracellular space] | several | - | SLC7A5 | -
Muscle_r1548 | Muscle_gly [extracellular space] + Muscle_phe_L [cytosol] ⇌ Muscle_gly [cytosol] + Muscle_phe_L [extracellular space] | several | - | SLC7A5 | -
Muscle_r1549 | Muscle_gly [extracellular space] + Muscle_tyr_L [cytosol] ⇌ Muscle_gly [cytosol] + Muscle_tyr_L [extracellular space] | several | - | SLC7A5 | -
Muscle_r1551 | Muscle_gly [extracellular space] + Muscle_leu_L [cytosol] ⇌ Muscle_gly [cytosol] + Muscle_leu_L [extracellular space] | several | - | SLC7A5 | -
Muscle_r1552 | Muscle_gly [extracellular space] + Muscle_pro_L [cytosol] ⇌ Muscle_gly [cytosol] + Muscle_pro_L [extracellular space] | several | - | SLC7A5 | -
Muscle_r1554 | Muscle_gly [extracellular space] + Muscle_val_L [cytosol] ⇌ Muscle_gly [cytosol] + Muscle_val_L [extracellular space] | several | - | SLC7A5 | -
Muscle_GLYt2r | Muscle_h [extracellular space] + Muscle_gly [extracellular space] ⇌ Muscle_h [cytosol] + Muscle_gly [cytosol] | several | - | SLC36A2 or SLC36A1 | -
Muscle_FE2tm | Muscle_h [cytosol] + Muscle_fe2 [cytosol] → Muscle_h [mitochondrion] + Muscle_fe2 [mitochondrion] | several | - | - | -
Muscle_Htg | Muscle_h [Golgi apparatus] ⇌ Muscle_h [cytosol] | several | - | - | -
Muscle_NAt3_1g | Muscle_na1 [cytosol] + Muscle_h [Golgi apparatus] ⇌ Muscle_h [cytosol] + Muscle_na1 [Golgi apparatus] | several | - | SLC9A7 or SLC9A8 | -
Muscle_PRODt2r | Muscle_h [extracellular space] + Muscle_pro_D [extracellular space] ⇌ Muscle_h [cytosol] + Muscle_pro_D [cytosol] | several | - | SLC36A1 | -
Muscle_PYRt2p | Muscle_h [cytosol] + Muscle_pyr [cytosol] ⇌ Muscle_h [compartment x] + Muscle_pyr [compartment x] | several | - | SLC16A1 or SLC16A7 | -
Muscle_r2516 | Muscle_h [compartment x] + Muscle_lac_L [compartment x] ⇌ Muscle_h [cytosol] + Muscle_lac_L [cytosol] | several | - | SLC16A1 | -
Muscle_THD1m | Muscle_nadp [mitochondrion] + Muscle_h [cytosol] + Muscle_nadh [mitochondrion] → Muscle_h [mitochondrion] + Muscle_nadph [mitochondrion] + Muscle_nad [mitochondrion] | several | - | NNT or NNT | -
Muscle_r1454 | Muscle_h [cytosol] + Muscle_2obut [mitochondrion] → Muscle_h [mitochondrion] + Muscle_2obut [cytosol] | several | - | SLC16A7 or SLC16A1 | -
Muscle_r1455 | Muscle_h [cytosol] + Muscle_phe_L [cytosol] → Muscle_h [mitochondrion] + Muscle_phe_L [mitochondrion] | several | - | - | -
Muscle_r1456 | Muscle_h [cytosol] + Muscle_phe_L [mitochondrion] → Muscle_h [mitochondrion] + Muscle_phe_L [cytosol] | several | - | - | -
Muscle_PHEtec | Muscle_phe_L [extracellular space] ⇌ Muscle_phe_L [cytosol] | several | - | SLC16A10 or SLC43A2 or SLC43A1 | -
Muscle_r1587 | Muscle_ser_L [extracellular space] + Muscle_phe_L [cytosol] ⇌ Muscle_ser_L [cytosol] + Muscle_phe_L [extracellular space] | several | - | SLC7A5 | -
Muscle_PHEt4 | Muscle_na1 [extracellular space] + Muscle_phe_L [extracellular space] → Muscle_na1 [cytosol] + Muscle_phe_L [cytosol] | several | - | (SLC38A2) or (SLC7A3) or (SLC6A14) or (SLC7A2) or (SLC38A1) or (SLC7A1) or (SLC38A4) or ((SLC6A19) and (CLTRN or ACE2)) | -
Muscle_FATP2t | Muscle_na1 [cytosol] + Muscle_ocdcea [cytosol] ⇌ Muscle_na1 [extracellular space] + Muscle_ocdcea [extracellular space] | several | - | SLC27A1 or SLC27A1 | -
Muscle_ASPDt6 | Muscle_h [extracellular space] + 3 Muscle_na1 [extracellular space] + Muscle_asp_D [extracellular space] + Muscle_k [cytosol] → Muscle_h [cytosol] + 3 Muscle_na1 [cytosol] + Muscle_asp_D [cytosol] + Muscle_k [extracellular space] | several | - | SLC1A6 or SLC1A1 or SLC1A3 or SLC1A2 or SLC1A7 | -
Muscle_ASPDTDe | Muscle_asp_D [cytosol] ⇌ Muscle_asp_D [extracellular space] | several | - | - | -
Muscle_ASPDxt | Muscle_asp_D [compartment x] ⇌ Muscle_asp_D [cytosol] | several | - | - | -
Muscle_r2381 | Muscle_h [cytosol] + Muscle_akg [mitochondrion] + Muscle_cit [cytosol] → Muscle_h [mitochondrion] + Muscle_akg [cytosol] + Muscle_cit [mitochondrion] | several | - | SLC25A1 | -
Muscle_AKGMALtm | Muscle_akg [mitochondrion] + Muscle_mal_L [cytosol] ⇌ Muscle_akg [cytosol] + Muscle_mal_L [mitochondrion] | several | - | SLC25A11 or SLC25A10 | -
Muscle_r1148 | Muscle_akg [cytosol] + Muscle_icit [compartment x] ⇌ Muscle_akg [compartment x] + Muscle_icit [cytosol] | several | - | - | -
Muscle_r0913 | Muscle_icit [mitochondrion] + Muscle_mal_L [cytosol] ⇌ Muscle_mal_L [mitochondrion] + Muscle_icit [cytosol] | several | - | SLC25A1 | -
Muscle_r1147 | Muscle_akg [cytosol] + Muscle_icit [mitochondrion] ⇌ Muscle_akg [mitochondrion] + Muscle_icit [cytosol] | several | - | SLC25A1 | -
Muscle_2AMADPTm | Muscle_L2aadp [cytosol] + Muscle_akg [mitochondrion] → Muscle_L2aadp [mitochondrion] + Muscle_akg [cytosol] | several | - | SLC25A21 | -
Muscle_HMR_6986 | Muscle_icit [cytosol] ⇌ Muscle_icit [compartment x] | several | - | - | -
Muscle_MALOAtm | Muscle_oaa [cytosol] + Muscle_mal_L [mitochondrion] ⇌ Muscle_mal_L [cytosol] + Muscle_oaa [mitochondrion] | several | - | - | -
Muscle_MAL_Ltx | Muscle_mal_L [compartment x] ⇌ Muscle_mal_L [cytosol] | several | - | - | -
Muscle_CITtbm | Muscle_cit [cytosol] + Muscle_pep [mitochondrion] ⇌ Muscle_pep [cytosol] + Muscle_cit [mitochondrion] | several | - | SLC25A1 | -
Muscle_HMR_4957 | Muscle_cit [mitochondrion] → Muscle_cit [cytosol] | several | - | - | -
Muscle_r2382 | Muscle_h [cytosol] + Muscle_cit [cytosol] + Muscle_succ [mitochondrion] → Muscle_h [mitochondrion] + Muscle_cit [mitochondrion] + Muscle_succ [cytosol] | several | - | SLC25A1 | -
Muscle_SUCCtp | Muscle_succ [cytosol] ⇌ Muscle_succ [compartment x] | several | - | - | -
Muscle_r2378 | Muscle_succ [cytosol] + Muscle_HC00342 [mitochondrion] ⇌ Muscle_succ [mitochondrion] + Muscle_HC00342 [cytosol] | several | - | SLC25A1 | -
Muscle_HC00342te | 3 Muscle_na1 [cytosol] + Muscle_HC00342 [cytosol] ⇌ 3 Muscle_na1 [extracellular space] + Muscle_HC00342 [extracellular space] | several | - | - | -
Muscle_ESTRONESt2 | 2 Muscle_na1 [extracellular space] + Muscle_estrones [extracellular space] → 2 Muscle_na1 [cytosol] + Muscle_estrones [cytosol] | several | - | SLC10A1 | -
Muscle_FATP3t | Muscle_na1 [cytosol] + Muscle_ocdca [cytosol] ⇌ Muscle_na1 [extracellular space] + Muscle_ocdca [extracellular space] | several | - | SLC27A1 or SLC27A1 | -
Muscle_FATP4t | Muscle_na1 [cytosol] + Muscle_arach [cytosol] ⇌ Muscle_na1 [extracellular space] + Muscle_arach [extracellular space] | several | - | SLC27A5 | -
Muscle_ARACHt | Muscle_arach [extracellular space] ⇌ Muscle_arach [cytosol] | several | - | - | -
Muscle_FATP5t | Muscle_na1 [cytosol] + Muscle_arachd [cytosol] ⇌ Muscle_na1 [extracellular space] + Muscle_arachd [extracellular space] | several | - | SLC27A5 | -
Muscle_ARACHDFATPtc | Muscle_atp [cytosol] + Muscle_coa [cytosol] + Muscle_arachd [extracellular space] → Muscle_amp [cytosol] + Muscle_ppi [cytosol] + Muscle_arachdcoa [cytosol] | several | - | SLC27A1 or SLC27A4 | -
Muscle_ARACHDCOAtx | Muscle_arachdcoa [cytosol] ⇌ Muscle_arachdcoa [compartment x] | several | - | - | -
Muscle_FATP7t | Muscle_na1 [cytosol] + Muscle_crvnc [cytosol] ⇌ Muscle_na1 [extracellular space] + Muscle_crvnc [extracellular space] | several | - | SLC27A5 or SLC27A2 | -
Muscle_FATP8t | Muscle_na1 [cytosol] + Muscle_lgnc [cytosol] ⇌ Muscle_na1 [extracellular space] + Muscle_lgnc [extracellular space] | several | - | SLC27A5 or SLC27A2 | -
Muscle_LGNCt | Muscle_lgnc [extracellular space] ⇌ Muscle_lgnc [cytosol] | several | - | SLC27A2 | -
Muscle_LGNCFATPtc | Muscle_atp [cytosol] + Muscle_coa [cytosol] + Muscle_lgnc [extracellular space] → Muscle_amp [cytosol] + Muscle_ppi [cytosol] + Muscle_ttccoa [cytosol] | several | - | SLC27A1 or SLC27A2 | -
Muscle_LGNCCOAtx | Muscle_ttccoa [cytosol] ⇌ Muscle_ttccoa [compartment x] | several | - | - | -
Muscle_FATP9t | Muscle_na1 [cytosol] + Muscle_nrvnc [cytosol] ⇌ Muscle_na1 [extracellular space] + Muscle_nrvnc [extracellular space] | several | - | SLC27A5 or SLC27A2 | -
Muscle_GCHOLAt2 | 2 Muscle_na1 [extracellular space] + Muscle_gchola [extracellular space] → 2 Muscle_na1 [cytosol] + Muscle_gchola [cytosol] | several | - | SLC10A1 or SLC10A2 | -
Muscle_GCHOLAt | Muscle_hco3 [cytosol] + Muscle_gchola [extracellular space] ⇌ Muscle_hco3 [extracellular space] + Muscle_gchola [cytosol] | several | - | SLCO1A2 or SLCO1B3 or SLCO1B1 | -
Muscle_BILIRUBt2 | Muscle_hco3 [cytosol] + Muscle_bilirub [extracellular space] ⇌ Muscle_hco3 [extracellular space] + Muscle_bilirub [cytosol] | several | - | SLCO1B1 | -
Muscle_BILIRUBtr | Muscle_bilirub [cytosol] ⇌ Muscle_bilirub [endoplasmic reticulum] | several | - | - | -
Muscle_r2193 | Muscle_hco3 [cytosol] + Muscle_bilirub [extracellular space] + Muscle_gthrd [cytosol] ⇌ Muscle_hco3 [extracellular space] + Muscle_bilirub [cytosol] + Muscle_gthrd [extracellular space] | several | - | SLCO1A2 | -
Muscle_r2139 | Muscle_hco3 [cytosol] + Muscle_cholate [extracellular space] + Muscle_gthrd [cytosol] ⇌ Muscle_hco3 [extracellular space] + Muscle_cholate [cytosol] + Muscle_gthrd [extracellular space] | several | - | SLCO1A2 | -
Muscle_CHOLATEt | Muscle_hco3 [cytosol] + Muscle_cholate [extracellular space] ⇌ Muscle_hco3 [extracellular space] + Muscle_cholate [cytosol] | several | - | SLCO1A2 or SLCO1B1 | -
Muscle_CHOLATEt3 | Muscle_h2o [cytosol] + Muscle_atp [cytosol] + Muscle_cholate [cytosol] → Muscle_h [cytosol] + Muscle_adp [cytosol] + Muscle_pi [cytosol] + Muscle_cholate [extracellular space] | several | - | ABCC3 or ABCB11 or ABCC3 or ABCC3 | -
Muscle_CHOLATEt2 | 2 Muscle_na1 [extracellular space] + Muscle_cholate [extracellular space] → 2 Muscle_na1 [cytosol] + Muscle_cholate [cytosol] | several | - | SLC10A1 or SLC10A2 | -
Muscle_GLYBt4_2_r | 2 Muscle_na1 [extracellular space] + Muscle_glyb [extracellular space] ⇌ 2 Muscle_na1 [cytosol] + Muscle_glyb [cytosol] | several | - | SLC6A12 | -
Muscle_BETBGTtc | Muscle_na1 [extracellular space] + Muscle_cl [extracellular space] + Muscle_glyb [extracellular space] ⇌ Muscle_na1 [cytosol] + Muscle_glyb [cytosol] + Muscle_cl [cytosol] | several | - | SLC6A12 | -
Muscle_CE4970te | 3 Muscle_na1 [cytosol] + Muscle_cl [cytosol] + Muscle_CE4970 [cytosol] ⇌ 3 Muscle_na1 [extracellular space] + Muscle_cl [extracellular space] + Muscle_CE4970 [extracellular space] | several | - | SLC6A5 | -
Muscle_4OHPROIMINOtc | 2 Muscle_na1 [extracellular space] + Muscle_cl [extracellular space] + Muscle_4hpro_LT [extracellular space] → 2 Muscle_na1 [cytosol] + Muscle_cl [cytosol] + Muscle_4hpro_LT [cytosol] | several | - | SLC6A20 and CLTRN | -
Muscle_4HPROLTASCT1 | Muscle_na1 [extracellular space] + Muscle_ala_L [extracellular space] + Muscle_4hpro_LT [cytosol] → Muscle_na1 [cytosol] + Muscle_ala_L [cytosol] + Muscle_4hpro_LT [extracellular space] | several | - | SLC1A4 | -
Muscle_4HPRO_LTte | Muscle_4hpro_LT [extracellular space] ⇌ Muscle_4hpro_LT [mitochondrion] | several | - | - | -
Muscle_INSTt4 | Muscle_na1 [extracellular space] + Muscle_inost [extracellular space] ⇌ Muscle_na1 [cytosol] + Muscle_inost [cytosol] | several | - | SLC5A3 | -
Muscle_INSTt4_2 | 2 Muscle_na1 [extracellular space] + Muscle_inost [extracellular space] ⇌ 2 Muscle_na1 [cytosol] + Muscle_inost [cytosol] | several | - | SLC5A11 | -
Muscle_NAt | Muscle_na1 [extracellular space] ⇌ Muscle_na1 [cytosol] | several | - | SLC5A3 or SLC5A1 or SLC5A5 | -
Muscle_NAt5 | Muscle_na1 [cytosol] + Muscle_nh4 [extracellular space] ⇌ Muscle_nh4 [cytosol] + Muscle_na1 [extracellular space] | several | - | SLC9A1 or SLC9A3 or SLC9A2 | -
Muscle_GLUt6 | Muscle_h [extracellular space] + 3 Muscle_na1 [extracellular space] + Muscle_k [cytosol] + Muscle_glu_L [extracellular space] → Muscle_h [cytosol] + 3 Muscle_na1 [cytosol] + Muscle_glu_L [cytosol] + Muscle_k [extracellular space] | several | - | SLC1A6 or SLC1A1 or SLC1A3 or SLC1A2 or SLC1A7 | -
Muscle_OROTGLUt | Muscle_glu_L [cytosol] + Muscle_orot [extracellular space] ⇌ Muscle_glu_L [extracellular space] + Muscle_orot [cytosol] | several | - | SLC22A7 | -
Muscle_GLUPROASCT1 | Muscle_na1 [extracellular space] + Muscle_glu_L [extracellular space] + Muscle_pro_L [cytosol] → Muscle_na1 [cytosol] + Muscle_glu_L [cytosol] + Muscle_pro_L [extracellular space] | several | - | SLC1A4 | -
Muscle_SO4t4_2 | 2 Muscle_na1 [extracellular space] + Muscle_so4 [extracellular space] ⇌ 2 Muscle_na1 [cytosol] + Muscle_so4 [cytosol] | several | - | SLC13A4 | -
Muscle_TAURt4_2_r | 2 Muscle_na1 [extracellular space] + Muscle_taur [extracellular space] ⇌ 2 Muscle_na1 [cytosol] + Muscle_taur [cytosol] | several | - | SLC6A6 | -
Muscle_TAURtcx | Muscle_na1 [cytosol] + Muscle_taur [cytosol] ⇌ Muscle_taur [compartment x] + Muscle_na1 [compartment x] | several | - | SLC6A6 | -
Muscle_LPIPECOLtx | Muscle_na1 [cytosol] + Muscle_Lpipecol [cytosol] ⇌ Muscle_Lpipecol [compartment x] + Muscle_na1 [compartment x] | several | - | - | -
Muscle_NAtx | Muscle_na1 [cytosol] ⇌ Muscle_na1 [compartment x] | several | - | - | -
Muscle_r0974 | Muscle_na1 [extracellular space] + Muscle_pnto_R [extracellular space] ⇌ Muscle_na1 [cytosol] + Muscle_pnto_R [cytosol] | several | - | - | -
Muscle_PIt8 | 1.5 Muscle_na1 [extracellular space] + Muscle_pi [extracellular space] ⇌ Muscle_pi [cytosol] + 1.5 Muscle_na1 [cytosol] | several | - | SLC20A1 or SLC20A2 | -
Muscle_PROt4_2_r | 2 Muscle_na1 [extracellular space] + Muscle_pro_L [extracellular space] ⇌ 2 Muscle_na1 [cytosol] + Muscle_pro_L [cytosol] | several | - | SLC6A7 | -
Muscle_5OXPROt | 2 Muscle_na1 [extracellular space] + Muscle_5oxpro [extracellular space] ⇌ 2 Muscle_na1 [cytosol] + Muscle_5oxpro [cytosol] | several | - | - | -
Muscle_NACSMCTte | Muscle_na1 [extracellular space] + Muscle_nac [extracellular space] ⇌ Muscle_na1 [cytosol] + Muscle_nac [cytosol] | several | - | SLC5A8 | -
Muscle_FRUt4 | Muscle_na1 [extracellular space] + Muscle_fru [extracellular space] ⇌ Muscle_na1 [cytosol] + Muscle_fru [cytosol] | several | - | SLC5A10 or SLC5A9 | -
Muscle_FRUt1r | Muscle_fru [extracellular space] ⇌ Muscle_fru [cytosol] | several | - | SLC2A8 or SLC2A2 or SLC2A7 or SLC2A5 or SLC2A11 | -
Muscle_GALt4 | Muscle_na1 [extracellular space] + Muscle_gal [extracellular space] ⇌ Muscle_na1 [cytosol] + Muscle_gal [cytosol] | several | - | SLC5A2 or SLC5A9 or SLC5A10 | -
Muscle_GALt1r | Muscle_gal [extracellular space] ⇌ Muscle_gal [cytosol] | several | - | SLC2A8 or SLC2A1 or SLC2A3 or SLC2A2 or SLC2A10 | -
Muscle_GALt2_2 | 2 Muscle_h [extracellular space] + Muscle_gal [extracellular space] ⇌ 2 Muscle_h [cytosol] + Muscle_gal [cytosol] | several | - | SLC5A1 | -
Muscle_r2395 | Muscle_h [cytosol] + Muscle_lys_L [mitochondrion] + Muscle_arg_L [cytosol] → Muscle_h [mitochondrion] + Muscle_lys_L [cytosol] + Muscle_arg_L [mitochondrion] | several | - | SLC25A2 | -
Muscle_LYStip | Muscle_lys_L [cytosol] → Muscle_lys_L [compartment x] | several | - | - | -
Muscle_SERLYSNaex | Muscle_na1 [extracellular space] + Muscle_ser_L [extracellular space] + Muscle_lys_L [cytosol] → Muscle_na1 [cytosol] + Muscle_ser_L [cytosol] + Muscle_lys_L [extracellular space] | several | - | SLC7A7 and SLC3A1 | -
Muscle_LYStiDF | Muscle_lys_L [extracellular space] → Muscle_lys_L [cytosol] | several | - | SLC7A1 or SLC7A2 or SLC38A4 or SLC7A3 | -
Muscle_r1665 | Muscle_lys_L [extracellular space] + Muscle_his_L [cytosol] ⇌ Muscle_lys_L [cytosol] + Muscle_his_L [extracellular space] | several | - | SLC7A6 | -
Muscle_HISt4 | Muscle_na1 [extracellular space] + Muscle_his_L [extracellular space] → Muscle_na1 [cytosol] + Muscle_his_L [cytosol] | several | - | SLC6A14 or SLC38A2 | -
Muscle_r1668 | Muscle_arg_L [extracellular space] + Muscle_his_L [cytosol] ⇌ Muscle_arg_L [cytosol] + Muscle_his_L [extracellular space] | several | - | SLC7A6 | -
Muscle_r1669 | Muscle_arg_L [extracellular space] + Muscle_citr_L [cytosol] ⇌ Muscle_arg_L [cytosol] + Muscle_citr_L [extracellular space] | several | - | SLC7A6 | -
Muscle_ALAyLATthc | Muscle_h [extracellular space] + Muscle_ala_L [extracellular space] + Muscle_arg_L [cytosol] → Muscle_h [cytosol] + Muscle_ala_L [cytosol] + Muscle_arg_L [extracellular space] | several | - | (SLC3A2 and SLC7A6) or (SLC7A7 and SLC3A2) | -
Muscle_ARGtD | Muscle_arg_L [extracellular space] ⇌ Muscle_arg_L [cytosol] | several | - | SLC7A1 or SLC7A2 or SLC7A3 | -
Muscle_GLNyLATthc | Muscle_h [extracellular space] + Muscle_gln_L [extracellular space] + Muscle_arg_L [cytosol] → Muscle_h [cytosol] + Muscle_gln_L [cytosol] + Muscle_arg_L [extracellular space] | several | - | (SLC3A2 and SLC7A6) or (SLC7A7 and SLC3A2) | -
Muscle_PTRCARGte | Muscle_arg_L [extracellular space] + Muscle_ptrc [cytosol] → Muscle_arg_L [cytosol] + Muscle_ptrc [extracellular space] | several | - | SLC3A2 and SLC7A7 | -
Muscle_HISyLATtc | Muscle_na1 [extracellular space] + Muscle_arg_L [cytosol] + Muscle_his_L [extracellular space] → Muscle_na1 [cytosol] + Muscle_arg_L [extracellular space] + Muscle_his_L [cytosol] | several | - | (SLC3A2 and SLC7A6) or (SLC7A7 and SLC3A2) | -
Muscle_ARGN1ASPMDte | Muscle_arg_L [extracellular space] + Muscle_N1aspmd [cytosol] → Muscle_arg_L [cytosol] + Muscle_N1aspmd [extracellular space] | several | - | SLC7A6 and SLC3A2 | -
Muscle_HISyLATthc | Muscle_h [extracellular space] + Muscle_arg_L [cytosol] + Muscle_his_L [extracellular space] → Muscle_h [cytosol] + Muscle_arg_L [extracellular space] + Muscle_his_L [cytosol] | several | - | (SLC3A2 and SLC7A6) or (SLC7A7 and SLC3A2) | -
Muscle_r2403 | Muscle_h [cytosol] + Muscle_lys_L [cytosol] + Muscle_orn [mitochondrion] → Muscle_h [mitochondrion] + Muscle_orn [cytosol] + Muscle_lys_L [mitochondrion] | several | - | SLC25A2 | -
Muscle_r2410 | Muscle_h [cytosol] + Muscle_lys_L [cytosol] + Muscle_citr_L [mitochondrion] → Muscle_h [mitochondrion] + Muscle_lys_L [mitochondrion] + Muscle_citr_L [cytosol] | several | - | SLC25A2 | -
Muscle_CITRtm | Muscle_citr_L [mitochondrion] ⇌ Muscle_citr_L [cytosol] | several | - | SLC25A2 or SLC25A15 | -
Muscle_r0817 | Muscle_citr_L [cytosol] ⇌ Muscle_citr_L [extracellular space] | several | - | SLC7A2 | -
Muscle_r1666 | Muscle_lys_L [extracellular space] + Muscle_citr_L [cytosol] ⇌ Muscle_lys_L [cytosol] + Muscle_citr_L [extracellular space] | several | - | SLC7A6 | -
Muscle_KHte | Muscle_h [cytosol] + Muscle_k [extracellular space] ⇌ Muscle_h [extracellular space] + Muscle_k [cytosol] | several | - | - | -
Muscle_r2073 | Muscle_h [extracellular space] + Muscle_zn2 [extracellular space] → Muscle_h [cytosol] + Muscle_zn2 [cytosol] | several | - | SLC11A1 | -
Muscle_GSNt2r | Muscle_h [extracellular space] + Muscle_gsn [extracellular space] ⇌ Muscle_h [cytosol] + Muscle_gsn [cytosol] | several | - | SLC28A3 | -
Muscle_GSNt | Muscle_gsn [extracellular space] ⇌ Muscle_gsn [cytosol] | several | - | SLC29A2 or SLC29A1 | -
Muscle_BUTt2r | Muscle_h [extracellular space] + Muscle_but [extracellular space] ⇌ Muscle_h [cytosol] + Muscle_but [cytosol] | several | - | SLC16A1 | -
Muscle_HMR_0155 | Muscle_but [extracellular space] ⇌ Muscle_but [cytosol] | several | - | SLC27A6 or FABP3 or SLC27A1 or CD36 or SLC27A3 or FABP2 or FABP1 or FABP7 or FABP5 or SLC27A4 or FABP6 or FABP4 or FABP12 or FABP9 | -
Muscle_NAt3_1 | Muscle_h [extracellular space] + Muscle_na1 [cytosol] ⇌ Muscle_h [cytosol] + Muscle_na1 [extracellular space] | several | - | SLC9A7 or SLC9A8 | -
Muscle_PROt2r | Muscle_h [extracellular space] + Muscle_pro_L [extracellular space] ⇌ Muscle_h [cytosol] + Muscle_pro_L [cytosol] | several | - | SLC36A2 or SLC36A1 | -
Muscle_THMDt2r | Muscle_h [extracellular space] + Muscle_thymd [extracellular space] ⇌ Muscle_h [cytosol] + Muscle_thymd [cytosol] | several | - | SLC28A3 | -
Muscle_THMt3 | Muscle_h [cytosol] + Muscle_thm [extracellular space] ⇌ Muscle_h [extracellular space] + Muscle_thm [cytosol] | several | - | SLC19A3 or SLC19A2 | -
Muscle_r2471 | Muscle_h [extracellular space] + Muscle_ser_L [extracellular space] → Muscle_h [cytosol] + Muscle_ser_L [cytosol] | several | - | SLC36A1 | -
Muscle_HMR_1095 | Muscle_h [cytosol] ⇌ Muscle_h [nucleus] | several | - | - | -
Muscle_r2404 | Muscle_h [cytosol] + Muscle_arg_L [cytosol] + Muscle_orn [mitochondrion] → Muscle_h [mitochondrion] + Muscle_orn [cytosol] + Muscle_arg_L [mitochondrion] | several | - | SLC25A2 | -
Muscle_DOPAENT4tc | Muscle_h [extracellular space] + Muscle_dopa [extracellular space] ⇌ Muscle_h [cytosol] + Muscle_dopa [cytosol] | several | - | SLC29A4 | -
Muscle_DOPAtu | Muscle_dopa [extracellular space] ⇌ Muscle_dopa [cytosol] | several | - | SLC22A3 or SLC22A2 or SLC22A2 or SLC22A5 | -
Muscle_r2312 | Muscle_hco3 [cytosol] + Muscle_gthrd [cytosol] + Muscle_dopa [extracellular space] ⇌ Muscle_hco3 [extracellular space] + Muscle_dopa [cytosol] + Muscle_gthrd [extracellular space] | several | - | SLCO1A2 | -
Muscle_r2202 | Muscle_hco3 [cytosol] + Muscle_bilglcur [extracellular space] + Muscle_gthrd [cytosol] ⇌ Muscle_hco3 [extracellular space] + Muscle_bilglcur [cytosol] + Muscle_gthrd [extracellular space] | several | - | SLCO1B1 | -
Muscle_BILGLCURtr | Muscle_bilglcur [cytosol] ⇌ Muscle_bilglcur [endoplasmic reticulum] | several | - | - | -
Muscle_r2353 | Muscle_bilglcur [extracellular space] ⇌ Muscle_bilglcur [cytosol] | several | - | SLC22A10 | -
Muscle_PROSTGH2t | Muscle_hco3 [cytosol] + Muscle_prostgh2 [extracellular space] ⇌ Muscle_hco3 [extracellular space] + Muscle_prostgh2 [cytosol] | several | - | - | -
Muscle_r1538 | Muscle_hco3 [extracellular space] + 2 Muscle_na1 [extracellular space] → Muscle_hco3 [cytosol] + 2 Muscle_na1 [cytosol] | several | - | SLC4A5 | -
Muscle_SO4HCOtex | 2 Muscle_hco3 [cytosol] + Muscle_so4 [extracellular space] → 2 Muscle_hco3 [extracellular space] + Muscle_so4 [cytosol] | several | - | SLC26A7 or SLC26A9 or SLC26A2 or SLC26A7 or SLC26A8 or SLC26A11 or SLC26A1 or SLC26A8 or SLC26A1 or SLC26A1 or SLC26A9 or SLC26A3 | -
Muscle_C04483t2 | Muscle_hco3 [extracellular space] + Muscle_dchac [cytosol] ⇌ Muscle_hco3 [cytosol] + Muscle_dchac [extracellular space] | several | - | - | -
Muscle_HYOCHOLt | Muscle_hco3 [cytosol] + Muscle_hyochol [extracellular space] ⇌ Muscle_hco3 [extracellular space] + Muscle_hyochol [cytosol] | several | - | SLCO1B3 or SLCO1B1 or SLC51B or SLC51A | -
Muscle_r2490 | Muscle_hco3 [extracellular space] + Muscle_srtn [cytosol] + Muscle_HC02201 [extracellular space] → Muscle_hco3 [cytosol] + Muscle_srtn [extracellular space] + Muscle_HC02201 [cytosol] | several | - | SLCO1A2 | -
Muscle_r2192 | Muscle_hco3 [cytosol] + Muscle_HC02220 [extracellular space] + Muscle_HC02201 [cytosol] → Muscle_hco3 [extracellular space] + Muscle_HC02220 [cytosol] + Muscle_HC02201 [extracellular space] | several | - | SLCO1A2 | -
Muscle_HC02220t | Muscle_hco3 [cytosol] + Muscle_HC02220 [extracellular space] ⇌ Muscle_hco3 [extracellular space] + Muscle_HC02220 [cytosol] | several | - | ABCC3 or ABCC3 or ABCC3 or ABCC4 or ABCC2 or ABCG2 | -
Muscle_PEPtr | Muscle_hco3 [extracellular space] + Muscle_pep [cytosol] ⇌ Muscle_hco3 [cytosol] + Muscle_pep [extracellular space] | several | - | - | -
Muscle_SRTNtu | Muscle_srtn [extracellular space] ⇌ Muscle_srtn [cytosol] | several | - | SLC22A1 or SLC22A2 or SLC22A2 | -
Muscle_EX_srtn(e)_[bc] | Muscle_srtn [extracellular space] ⇌ srtn [bc] | several | - | - | -
Colon_EX_srtn(e)_[bc] | srtn [bc] → Colon_srtn [extracellular space] | several | - | - | -
Liver_EX_srtn(e)_[bc] | Liver_srtn [extracellular space] ⇌ srtn [bc] | several | - | - | -
Kidney_EX_srtn(e)_[bc] | srtn [bc] → Kidney_srtn [extracellular space] | several | - | - | -
Kidney_EX_srtn(e)_[u] | Kidney_srtn [extracellular space] → srtn [compartment u] | several | - | - | -
Kidney_EX_srtn(e)_[bcK] | Kidney_srtn [extracellular space] → Kidney_srtn [bcK] | several | - | - | -
Kidney_EX_srtn[bcK]_[bc] | Kidney_srtn [bcK] → srtn [bc] | several | - | - | -
Lung_EX_srtn(e)_[bc] | Lung_srtn [extracellular space] ⇌ srtn [bc] | several | - | - | -
Pthyroidgland_EX_srtn(e)_[bc] | Pthyroidgland_srtn [extracellular space] ⇌ srtn [bc] | several | - | - | -
Testis_EX_srtn(e)_[bc] | Testis_srtn [extracellular space] ⇌ srtn [bc] | several | - | - | -
Platelet_EX_srtn(e)_[bc] | Platelet_srtn [extracellular space] ⇌ srtn [bc] | several | - | - | -
BBB_SRTN[CSF]upt | srtn [bc] → srtn [csf] | several | - | - | -
BBB_SRTN[CSF]exp | srtn [csf] → srtn [bc] | several | - | - | -
Adipocytes_EX_srtn(e)_[bc] | Adipocytes_srtn [extracellular space] ⇌ srtn [bc] | several | - | - | -
RBC_EX_srtn(e)_[bc] | RBC_srtn [extracellular space] ⇌ srtn [bc] | several | - | - | -
Pancreas_EX_srtn(e)_[bc] | srtn [bc] → Pancreas_srtn [extracellular space] | several | - | - | -
Nkcells_EX_srtn(e)_[bc] | Nkcells_srtn [extracellular space] ⇌ srtn [bc] | several | - | - | -
Brain_EX_srtn(e)_[csf] | Brain_srtn [extracellular space] ⇌ srtn [csf] | several | - | - | -
Muscle_SO4tl | Muscle_so4 [compartment l] ⇌ Muscle_so4 [cytosol] | several | - | - | -
Muscle_HC00900t2 | Muscle_so4 [extracellular space] + Muscle_HC00900 [cytosol] ⇌ Muscle_so4 [cytosol] + Muscle_HC00900 [extracellular space] | several | - | - | -
Muscle_HC00900t4 | Muscle_pi [extracellular space] + Muscle_HC00900 [cytosol] ⇌ Muscle_pi [cytosol] + Muscle_HC00900 [extracellular space] | several | - | - | -
Muscle_PItx | Muscle_pi [cytosol] ⇌ Muscle_pi [compartment x] | several | - | - | -
Muscle_PIt7 | 3 Muscle_na1 [extracellular space] + Muscle_pi [extracellular space] ⇌ Muscle_pi [cytosol] + 3 Muscle_na1 [cytosol] | several | - | SLC17A4 or SLC17A3 or SLC17A2 or SLC17A1 or SLC34A1 or SLC34A2 | -
Muscle_MANt4 | Muscle_na1 [extracellular space] + Muscle_man [extracellular space] ⇌ Muscle_na1 [cytosol] + Muscle_man [cytosol] | several | - | SLC5A10 or SLC5A9 | -
Muscle_MANt1r | Muscle_man [extracellular space] ⇌ Muscle_man [cytosol] | several | - | SLC2A1 or SLC2A3 or SLC2A2 | -
Muscle_L_LACt4r | Muscle_na1 [extracellular space] + Muscle_lac_L [extracellular space] ⇌ Muscle_na1 [cytosol] + Muscle_lac_L [cytosol] | several | - | SLC5A8 | -
Muscle_r2097 | Muscle_lac_L [cytosol] + Muscle_pyr [extracellular space] ⇌ Muscle_pyr [cytosol] + Muscle_lac_L [extracellular space] | several | - | SLC16A1 | -
Muscle_r2112 | Muscle_ac [extracellular space] + Muscle_lac_L [cytosol] ⇌ Muscle_ac [cytosol] + Muscle_lac_L [extracellular space] | several | - | SLC16A1 | -
Muscle_ACtg | Muscle_ac [cytosol] ⇌ Muscle_ac [Golgi apparatus] | several | - | - | -
Muscle_r2115 | Muscle_ac [extracellular space] + Muscle_bhb [cytosol] ⇌ Muscle_ac [cytosol] + Muscle_bhb [extracellular space] | several | - | SLC16A1 | -
Muscle_r2100 | Muscle_bhb [cytosol] + Muscle_pyr [extracellular space] ⇌ Muscle_pyr [cytosol] + Muscle_bhb [extracellular space] | several | - | SLC16A1 | -

Subsystem: Transport